C_acetobutylicum (DriesClose/Validation-PaRMMoSaHN): androstenedione degradation
Organism: an organism or community that the file does not name
39 reactions and 5 genes.

reaction | equation | compartment | EC | gene rule | PMID
rxn00598_c0: Succinyl-CoA:acetyl-CoA C-acyltransferase | CoA + 3-Oxoadipyl-CoA => Acetyl-CoA + Succinyl-CoA | cytosol | 2.3.1.9, 2.3.1.16 | BCPNCO_14705 or BCPNCO_19510 | -
rxn00676_c0: acetyl-CoA:propanoyl-CoA 2-C-acetyltransferase | Acetyl-CoA + Propionyl-CoA <=> CoA + 2-Methylacetoacetyl-CoA | cytosol | 2.3.1.9, 2.3.1.16 | BCPNCO_14705 or BCPNCO_19510 | -
rxn00874_c0: butanoyl-CoA:acetyl-CoA C-butanoyltransferase | Acetyl-CoA + Butyryl-CoA <=> CoA + 3-Oxohexanoyl-CoA | cytosol | 2.3.1.9, 2.3.1.16 | BCPNCO_14705 or BCPNCO_19510 | -
rxn03249_c0: (S)-Hydroxyhexanoyl-CoA:NAD+ oxidoreductase | NAD + (S)-Hydroxyhexanoyl-CoA <=> H+ + NADH + 3-Oxohexanoyl-CoA | cytosol | 1.1.1.35 | BCPNCO_13885 | -
rxn02680_c0: Octanoyl-CoA:acetyl-CoA C-acyltransferase | Acetyl-CoA + Octanoyl-CoA <=> CoA + 3-Oxodecanoyl-CoA | cytosol | 2.3.1.9, 2.3.1.16 | BCPNCO_14705 or BCPNCO_19510 | -
rxn03244_c0: (S)-Hydroxydecanoyl-CoA:NAD+ oxidoreductase | NAD + (S)-Hydroxydecanoyl-CoA <=> H+ + NADH + 3-Oxodecanoyl-CoA | cytosol | 1.1.1.35 | BCPNCO_13885 | -
rxn02804_c0: myristoyl-CoA:acetylCoA C-myristoyltransferase | Acetyl-CoA + Myristoyl-CoA <=> CoA + 3-Oxopalmitoyl-CoA | cytosol | 2.3.1.9, 2.3.1.16 | BCPNCO_14705 or BCPNCO_19510 | -
rxn03239_c0: (S)-3-Hydroxyhexadecanoyl-CoA:NAD+ oxidoreductase | NAD + (S)-3-Hydroxyhexadecanoyl-CoA <=> H+ + NADH + 3-Oxopalmitoyl-CoA | cytosol | 1.1.1.35 | BCPNCO_13885 | -
rxn03243_c0: Decanoyl-CoA:acetyl-CoA C-acyltransferase | Acetyl-CoA + Decanoyl-CoA <=> CoA + 3-Oxododecanoyl-CoA | cytosol | 2.3.1.9, 2.3.1.16 | BCPNCO_14705 or BCPNCO_19510 | -
rxn03242_c0: (S)-3-Hydroxydodecanoyl-CoA:NAD+ oxidoreductase | NAD + (S)-3-Hydroxydodecanoyl-CoA <=> H+ + NADH + 3-Oxododecanoyl-CoA | cytosol | 1.1.1.35 | BCPNCO_13885 | -
rxn03248_c0: Hexanoyl-CoA:acetyl-CoA C-acyltransferase | Acetyl-CoA + Hexanoyl-CoA <=> CoA + 3-Oxooctanoyl-CoA | cytosol | 2.3.1.9, 2.3.1.16 | BCPNCO_14705 or BCPNCO_19510 | -
rxn03246_c0: (S)-Hydroxyoctanoyl-CoA:NAD+ oxidoreductase | NAD + (S)-Hydroxyoctanoyl-CoA <=> H+ + NADH + 3-Oxooctanoyl-CoA | cytosol | 1.1.1.35 | BCPNCO_13885 | -
rxn03796_c0: rxn03796 | CoA + Benzoyl acetyl-CoA <=> H+ + Acetyl-CoA + Benzoyl-CoA | cytosol | 2.3.1.9, 2.3.1.16 | BCPNCO_14705 or BCPNCO_19510 | -
rxn05831_c0: Acyl-CoA:acetyl-CoA C-acyltransferase | Acetyl-CoA + Acyl-CoA <=> CoA + 3-Oxoacyl-CoA | cytosol | 2.3.1.9, 2.3.1.16 | BCPNCO_14705 or BCPNCO_19510 | -
rxn06037_c0: (3S)-3-Hydroxyacyl-CoA:NAD+ oxidoreductase | NAD + (S)-3-Hydroxyacyl-CoA <=> H+ + NADH + 3-Oxoacyl-CoA | cytosol | 1.1.1.35 | BCPNCO_13885 | -
rxn06510_c0: Lauroyl-CoA:acetyl-CoA C-acyltransferase | Acetyl-CoA + Lauroyl-CoA <=> CoA + 3-Oxotetradecanoyl-CoA | cytosol | 2.3.1.9, 2.3.1.16 | BCPNCO_14705 or BCPNCO_19510 | -
rxn06777_c0: (S)-3-Hydroxytetradecanoyl-CoA:NAD+ oxidoreductase | H+ + NADH + 3-Oxotetradecanoyl-CoA => NAD + (S)-3-Hydroxytetradecanoyl-CoA | cytosol | 1.1.1.35 | BCPNCO_13885 | -
rxn07681_c0: rxn07681 | Acetyl-CoA + OPC6-CoA <=> CoA + 3-Oxo-OPC8-CoA | cytosol | 2.3.1.9, 2.3.1.16 | BCPNCO_14705 or BCPNCO_19510 | -
rxn07680_c0: rxn07680 | NAD + 3-Hydroxy-OPC8-CoA <=> H+ + NADH + 3-Oxo-OPC8-CoA | cytosol | 1.1.1.35 | BCPNCO_13885 | -
rxn07685_c0: rxn07685 | Acetyl-CoA + OPC4-CoA <=> CoA + 3-Oxo-OPC6-CoA | cytosol | 2.3.1.9, 2.3.1.16 | BCPNCO_14705 or BCPNCO_19510 | -
rxn07684_c0: rxn07684 | NAD + 3-Hydroxy-OPC6-CoA <=> H+ + NADH + 3-Oxo-OPC6-CoA | cytosol | 1.1.1.35 | BCPNCO_13885 | -
rxn07689_c0: rxn07689 | Acetyl-CoA + (+)-7-Isojasmonic acid CoA <=> CoA + 3-Oxo-OPC4-CoA | cytosol | 2.3.1.9, 2.3.1.16 | BCPNCO_14705 or BCPNCO_19510 | -
rxn07688_c0: rxn07688 | NAD + 3-Hydroxy-OPC4-CoA <=> H+ + NADH + 3-Oxo-OPC4-CoA | cytosol | 1.1.1.35 | BCPNCO_13885 | -
rxn07727_c0: rxn07727 | Acetyl-CoA + (4Z,7Z,10Z,13Z,16Z,19Z)-Docosahexaenoyl-CoA <=> CoA + (6Z,9Z,12Z,15Z,18Z,21Z)-3-Oxotetracosahexa-6,9,12,15,18,21-enoyl-CoA | cytosol | 2.3.1.9, 2.3.1.16 | BCPNCO_14705 or BCPNCO_19510 | -
rxn07743_c0: rxn07743 | Acetyl-CoA + (4Z,7Z,10Z,13Z,16Z)-Docosapentaenoyl-CoA <=> CoA + (6Z,9Z,12Z,15Z,18Z)-3-Oxotetracosapenta-6,9,12,15,18-enoyl-CoA | cytosol | 2.3.1.9, 2.3.1.16 | BCPNCO_14705 or BCPNCO_19510 | -
rxn07880_c0: 7-methyl-3-oxo-6-octenoyl-CoA:acetyl-CoA C-acyltransferase | CoA + 7-Methyl-3-oxo-6-octenoyl-CoA <=> Acetyl-CoA + 5-Methylhex-4-enoyl-CoA | cytosol | 2.3.1.9, 2.3.1.16 | BCPNCO_14705 or BCPNCO_19510 | -
rxn07884_c0: 3-methylcrotonyl-CoA:acetyl-CoA C-acyltransferase | CoA + 5-Methyl-3-oxo-4-hexenoyl-CoA <=> H+ + Acetyl-CoA + Dimethylacryloyl-CoA | cytosol | 2.3.1.9, 2.3.1.16 | BCPNCO_14705 or BCPNCO_19510 | -
rxn01451_c0: (S)-3-Hydroxybutanoyl-CoA:NAD+ oxidoreductase | NAD + (S)-3-Hydroxybutyryl-CoA <=> H+ + NADH + Acetoacetyl-CoA | cytosol | 1.1.1.35 | BCPNCO_13885 | -
rxn03287_c0: 3alpha,7alpha,24-trihydroxy-5beta-cholestanoyl-CoA:NAD+ oxidoreductase | NAD + 3alpha,7alpha,24-Trihydroxy-5beta-cholestanoyl-CoA <=> H+ + NADH + 3alpha,7alpha-Dihydroxy-5beta-24-oxocholestanoyl-CoA | cytosol | 1.1.1.35 | BCPNCO_13885 | -
rxn03288_c0: acetyl-CoA C-acyltransferase, putative / 3-ketoacyl-CoA thiolase, putative | CoA + 3alpha,7alpha-Dihydroxy-5beta-24-oxocholestanoyl-CoA => Propionyl-CoA + Chenodeoxyglycocholoyl-CoA | cytosol | 2.3.1.9, 2.3.1.16 | BCPNCO_14705 or BCPNCO_19510 | -
rxn09944_c0: propanal:NAD+ oxidoreductase (CoA-acylating) | NAD + CoA + Propanal <=> H+ + NADH + Propionyl-CoA | cytosol | 1.2.1.87 | BCPNCO_19285 | -
rxn03289_c0: 3alpha,7alpha,12alpha,24-tetrahydroxy-5beta-cholestanoyl-CoA:NAD+ oxidoreductase | NAD + 3alpha,7alpha,12alpha,24-Tetrahydroxy-5beta-cholestanoyl-CoA <=> H+ + NADH + 3alpha,7alpha,12alpha-Trihydroxy-5beta-24-oxocholestanoyl-CoA | cytosol | 1.1.1.35 | BCPNCO_13885 | -
rxn15495_c0: 3alpha,7alpha,12alpha,24-tetrahydroxy-5beta-cholestanoyl-CoA:NAD+ oxidoreductase | NAD + (24R,25R)-3alpha,7alpha,12alpha,24-Tetrahydroxy-5beta-cholestan-26- oyl-CoA <=> H+ + NADH + 3alpha,7alpha,12alpha-Trihydroxy-5beta-24-oxocholestanoyl-CoA | cytosol | 1.1.1.35 | BCPNCO_13885 | -
rxn03860_c0: (3S)-3-Hydroxyacyl-CoA:NAD+ oxidoreductase | NAD + (Hydroxymethylphenyl)succinyl-CoA <=> H+ + NADH + Benzoylsuccinyl-CoA | cytosol | 1.1.1.35 | BCPNCO_13885 | -
rxn04750_c0: (S)-3-hydroxyacyl-CoA:NAD+ oxidoreductase | H+ + NADH + 3-Oxoadipyl-CoA => NAD + (3S)-3-Hydroxyadipyl-CoA | cytosol | 1.1.1.35 | BCPNCO_13885 | -
rxn07883_c0: 3-hydroxy-5-methylhex-4-enoyl-CoA:NAD+ oxidoreductase | NAD + 3-Hydroxy-5-methylhex-4-enoyl-CoA <=> H+ + NADH + 5-Methyl-3-oxo-4-hexenoyl-CoA | cytosol | 1.1.1.35 | BCPNCO_13885 | -
rxn08700_c0: 3-hydroxyacyl-CoA dehydrogenase (3-oxooctadecanoyl-CoA) | NAD + (S)-3-Hydroxyoctadecanoyl-CoA => H+ + NADH + 3-Oxostearoyl-CoA | cytosol | 1.1.1.35 | BCPNCO_13885 | -
rxn08767_c0: 3-ketoacyl-CoA thiolase | CoA + 3-Oxostearoyl-CoA => H+ + Acetyl-CoA + Palmitoyl-CoA | cytosol | 2.3.1.9, 2.3.1.16 | BCPNCO_14705 or BCPNCO_19510 | -
rxn15510_c0: 3-Hydroxy-2-methylpropanoate:NAD+ oxidoreductase | NAD + (2R)-3-hydroxy-2-methylpropanoate <=> H+ + NADH + (2S)-2-methyl-3-oxopropanoate | cytosol | 1.1.1.35 | BCPNCO_13885 or BCPNCO_17085 | -